One subsystem of yeast801 (daiki-ida/FastKnock), a genome-scale metabolic model of Saccharomyces cerevisiae S288C: 26 reactions and 23 genes.

1. 5'-nucleotidase (CMP), EC 3.1.3.-
   CMP + H2O → cytidine + phosphate  (cytoplasm)
   Genes: PHM8 or SDT1
   Evidence: PMID 11934891, 23670538

2. 5'-nucleotidase (IMP), EC 3.1.3.99
   H2O + IMP → inosine + phosphate  (cytoplasm)
   Genes: ISN1
   Evidence: PMID 12735798

3. inosine phosphorylase, EC 2.4.2.1
   inosine + phosphate ⇌ alpha-D-ribose 1-phosphate(2-) + hypoxanthine  (cytoplasm)
   Genes: PNP1
   Evidence: PMID 23670538

4. guanosine phosphorylase, EC 2.4.2.1
   guanosine + phosphate ⇌ alpha-D-ribose 1-phosphate(2-) + guanine  (cytoplasm)
   Genes: PNP1
   Evidence: PMID 23670538

5. 5'-nucleotidase (UMP), EC 3.1.3.-
   H2O + UMP → phosphate + uridine  (cytoplasm)
   Genes: PHM8 or SDT1
   Evidence: PMID 11934891, 23670538

6. uridine hydrolase, EC 3.2.2.3
   H2O + uridine → D-ribose + uracil  (cytoplasm)
   Genes: URH1
   Evidence: PMID 23670538

7. NAD diphosphatase, EC 3.6.1.22
   H2O + NAD → AMP + 2 H+ + NMN  (peroxisome)
   Genes: NPY1

8. NAD kinase, EC 2.7.1.23, 2.7.1.86
   ATP + NAD → ADP + H+ + NADP(+)  (cytoplasm)
   Genes: YEF1 or UTR1
   Evidence: PMID 15978040

9. succinate-semialdehyde dehydrogenase (NADP), EC 1.2.1.16
   H2O + NADP(+) + succinic semialdehyde → 2 H+ + NADPH + succinate  (cytoplasm)
   Genes: UGA2
   Evidence: PMID 11031268

10. NAD kinase, EC 2.7.1.23, 2.7.1.86
   ATP + NAD → ADP + H+ + NADP(+)  (mitochondrion)
   Genes: YEF1 or UTR1 or POS5
   Evidence: PMID 15978040

11. NAD nucleosidase nuclear, EC 3.5.1.-
   H2O + NAD → ADP-ribose + H+ + nicotinamide  (nucleus)
   Genes: SIR2 or HST4 or HST1 or HST3 or HST2
   Evidence: PMID 17482543

12. NAD synthase, EC 6.3.5.1
   ATP + deamido-NAD(+) + H2O + L-glutamine ⇌ AMP + diphosphate + H+ + L-glutamate + NAD  (nucleus)
   Genes: QNS1
   Evidence: PMID 12771147

13. NADH kinase, EC 2.7.1.23, 2.7.1.86
   ATP + NADH → ADP + H+ + NADPH  (cytoplasm)
   Genes: YEF1 or UTR1
   Evidence: PMID 15978040

14. NADH kinase mitochondrial, EC 2.7.1.23, 2.7.1.86
   ATP + NADH → ADP + H+ + NADPH  (mitochondrion)
   Genes: YEF1 or UTR1 or POS5
   Evidence: PMID 15978040

15. NAPRtase, EC 6.3.4.21
   H+ + nicotinate + PRPP → diphosphate + nicotinic acid D-ribonucleotide  (mitochondrion)
   Genes: NPT1

16. nicotinamide-nucleotide adenylyltransferase, EC 2.7.7.1, 2.7.7.18
   ATP + H+ + NMN → diphosphate + NAD  (nucleus)
   Genes: NMA2 or NMA1
   Evidence: PMID 15078171

17. nicotinate-nucleotide diphosphorylase (carboxylating), EC 2.4.2.19
   2 H+ + PRPP + quinolinate → CO2 + diphosphate + nicotinic acid D-ribonucleotide  (cytoplasm)
   Genes: BNA6

18. nicotinate-nucleotide adenylyltransferase, EC 2.7.7.1, 2.7.7.18
   ATP + H+ + nicotinic acid D-ribonucleotide → deamido-NAD(+) + diphosphate  (cytoplasm)
   Genes: NMA2 or NMA1
   Evidence: PMID 15078171

19. NAD synthase, EC 6.3.5.1
   ATP + deamido-NAD(+) + H2O + L-glutamine → AMP + diphosphate + H+ + L-glutamate + NAD  (cytoplasm)
   Genes: QNS1
   Evidence: PMID 12771147

20. nicotinate-nucleotide diphosphorylase (carboxylating), EC 2.4.2.19
   2 H+ + PRPP + quinolinate → CO2 + diphosphate + nicotinic acid D-ribonucleotide  (mitochondrion)
   Genes: BNA6

21. purine-nucleoside phosphorylase, EC 2.4.2.1, 2.4.2.28, 3.2.2.3
   nicotinamide ribose + phosphate → alpha-D-ribose 1-phosphate(2-) + H+ + nicotinamide  (cytoplasm)
   Genes: URH1 and MEU1 and PNP1
   Evidence: PMID 17482543

22. nicotinamidase, EC 3.5.1.19
   H2O + nicotinamide → ammonium + nicotinate  (cytoplasm)
   Genes: PNC1

23. NAPRtase, EC 6.3.4.21
   H+ + nicotinate + PRPP → diphosphate + nicotinic acid D-ribonucleotide  (cytoplasm)
   Genes: NPT1

24. guanosine phosphorylase, EC 2.4.2.1
   guanosine + phosphate ⇌ alpha-D-ribose 1-phosphate(2-) + guanine  (mitochondrion)
   Genes: PNP1
   Evidence: PMID 23670538

25. ribosylnicotinamide kinase, EC 2.7.1.173, 2.7.1.22
   ATP + nicotinamide ribose → ADP + H+ + NMN  (cytoplasm)
   Genes: NRK1
   Evidence: PMID 15137942

26. nicotinamide-nucleotide adenylyltransferase, EC 2.7.7.1, 2.7.7.18
   ATP + H+ + NMN → diphosphate + NAD  (cytoplasm)
   Genes: NMA1
   Evidence: PMID 15078171

Subsystem: Nicotinate and nicotinamide metabolism